AGORA2 Staphylococcus aureus M1: Vitamin B12 metabolism
Organism: Staphylococcus aureus M1
11 reactions and 3 genes.

1. Cobinamide adenyltransferase (CBIAT), EC 2.5.1.17
   ATP + Cobinamide + proton <=> Adenosyl cobinamide + triphosphate(5-)  (cytosol)

2. Adenosyl cobinamide kinase (ADOCBIK), EC 2.7.1.156
   Adenosyl cobinamide + ATP => Adenosyl cobinamide phosphate + ADP + proton  (cytosol)

3. Adenosyl cobinamide phosphate guanyltransferase (ACBIPGT), EC 2.7.1.156
   Adenosyl cobinamide phosphate + GTP + proton => Adenosine-GDP-cobinamide + Diphosphate  (cytosol)

4. Adenosylcobalamin 5-phosphate synthase (ADOCBLS), EC 3.1.3.73
   Adenosine-GDP-cobinamide + N1-(alpha-D-ribosyl)-5,6-dimethylbenzimidazole => Adenosylcobalamin + GMP + proton  (cytosol)

5. cob(I)alamin adenosyltransferase (CBLAT), EC 2.5.1.17
   ATP + Cob(I)alamin + proton <=> Adenosylcobalamin + triphosphate(5-)  (cytosol)

6. Oxygen Independent coproporphyrinogen-III oxidase (CPPPGO2), EC 1.3.99.22
   2 S-Adenosyl-L-methionine + Coproporphyrinogen III => 2 Carbon dioxide + 2 5-Deoxyadenosine + 2 L-methionine + Protoporphyrinogen IX  (cytosol)

7. alpha-ribazole 5-phosphate phosphatase (RZ5PP), EC 3.1.3.-
   N1-(5-Phospho-alpha-D-ribosyl)-5,6-dimethylbenzimidazole + Water => hydrogenphosphate + N1-(alpha-D-ribosyl)-5,6-dimethylbenzimidazole  (cytosol)

8. S adenosyl L methionine uroporphyrinogen III C methyltransferase (UPP3MT3)
   S-Adenosyl-L-methionine + Uroporphyrinogen III <=> S-Adenosyl-L-homocysteine + proton + Precorrin 1  (cytosol)
   Genes: BN843_RS12925

9. S adenosyl L methionine precorrin 1 C methyltransferase (P1CM)
   S-Adenosyl-L-methionine + Precorrin 1 <=> S-Adenosyl-L-homocysteine + dihydrosirohydrochlorin  (cytosol)
   Genes: BN843_RS12925

10. sirohydrochlorin dehydrogenase (NAD) (SHCHD2), EC 1.3.1.76, 2.1.1.107
   dihydrosirohydrochlorin + Nicotinamide adenine dinucleotide => proton + Nicotinamide adenine dinucleotide - reduced + sirohydrochlorin  (cytosol)
   Genes: 1305598.3.2378_2.peg or 1305598.3.2594_1.peg

11. sirohydrochlorin ferrochelatase (SHCHF), EC 2.1.1.107, 1.3.1.76, 4.99.1.4
   Fe2+ + sirohydrochlorin => 3 proton + Siroheme  (cytosol)

Genes: BN843_RS12925, 1305598.3.2378_2.peg, 1305598.3.2594_1.peg